L-glutamate biosynthesis I in an organism or community that the file does not name
Subsystem of SGB_010 (petemeng/metagenomics-best-practices), a genome-scale metabolic model of an organism or community that the file does not name. It holds 5 reactions and 3 genes.

1. L-Glutamine amidohydrolase, EC 3.5.1.38, 3.5.1.2
   H2O + L-Glutamine → NH3 + L-Glutamate  (cytosol)
   Genes: SGB_010__k141_7626_201
   KEGG R00256; MetaNetX MNXR100030

2. L-Glutamate:NADP+ oxidoreductase (deaminating), EC 1.4.1.13
   H2O + NADP + L-Glutamate ⇌ H+ + NH3 + NADPH + 2-Oxoglutarate  (cytosol)
   Genes: SGB_010__k141_3973_22 or SGB_010__k141_52250_49
   KEGG R00248; MetaNetX MNXR100086

3. L-Asparagine amidohydrolase, EC 3.5.1.38, 3.5.1.2
   H2O + L-Asparagine → NH3 + L-Aspartate  (cytosol)
   Genes: SGB_010__k141_7626_201
   KEGG R00485; MetaNetX MNXR96056

4. L-Aspartate ammonia-lyase, EC 3.5.1.38, 3.5.1.2
   L-Aspartate → NH3 + Fumarate  (cytosol)
   Genes: SGB_010__k141_7626_201
   KEGG R00490; MetaNetX MNXR96099

5. D-Glutamine amidohydrolase, EC 3.5.1.38, 3.5.1.2
   H2O + D-Glutamine → NH3 + D-Glutamate  (cytosol)
   Genes: SGB_010__k141_7626_201
   KEGG R01579; MetaNetX MNXR107063

Genes: SGB_010__k141_3973_22, SGB_010__k141_52250_49, SGB_010__k141_7626_201